One subsystem of AGORA2 Salmonella enterica subsp enterica serovar Agona str 68 U 05, a genome-scale metabolic model of Salmonella enterica subsp enterica serovar Agona str 68 U 05, version 2.01: 16 reactions and 21 genes.

- 2-Deoxy-5-hydroxymethylcytidine-5-diphosphate + ATP <=> 2-Deoxy-5-hydroxymethylcytidine-5-triphosphate + ADP in the cytosol. ATP:2-deoxy-5-hydroxymethylcytidine-5-diphosphate phosphotransferase, encoded by WP_000963846.1.
- cytosine + Water + proton => Ammonium + uracil in the cytosol. Cytosine Deaminase (EC 3.5.4.1), encoded by WP_001180680.1 or SA68_RS14380. Rhea 20608; KEGG R00974; MetaNetX MNXR96927.
- hydrogenphosphate + Uridine <=> alpha-D-Ribose 1-phosphate + uracil in the cytosol. Pyrimidine-Nucleoside Phosphorylase (Uracil) (EC 2.4.2.2, 2.4.2.3), encoded by WP_001182428.1 or WP_000045169.1 or SA68_RS24980. Rhea 24391; KEGG R01876; MetaNetX MNXR103377.
- dCTP + 2 Water => dUMP + Ammonium + Diphosphate in the cytosol. dCTP aminohydrolase (dUMP-forming), encoded by WP_000553527.1 or SA68_RS25390. MetaNetX MNXR93919.
- dUMP + Water => Deoxyuridine + hydrogenphosphate in the cytosol. 5-Nucleotidase (dUMP) (EC 3.1.3.5, 3.1.3.89), encoded by (SA68_RS10680 or SA68_RS23040 or SA68_RS24455) or SA68_RS07445. Rhea 29358; KEGG R02102; MetaNetX MNXR102028.
- 5,6-dihydrouracil + Water => N-carbamoyl-beta-alaninate + proton in the cytosol. Dihydropyrimidinase (5, 6-Dihydrouracil) (EC 3.5.2.2), encoded by SA68_RS15080. Rhea 16124; KEGG R02269; MetaNetX MNXR97432.
- 5,6-dihydrothymine + Water => 3-Ureidoisobutyrate + proton in the cytosol. Dihydropyrimidinase (Dihydrothymine) (EC 3.5.2.2), encoded by SA68_RS15080. MetaNetX MNXR97433.
- dUTP + Water => dUMP + proton + Diphosphate in the cytosol. DUTP Diphosphatase (EC 3.6.1.-, 3.6.1.23, 3.6.1.9), encoded by (WP_000976078.1 or SA68_RS13810) or (SA68_RS26445 or WP_001747665.1 or WP_001281933.1). Rhea 10251; KEGG R02100; MetaNetX MNXR97822.
- 5-Methylcytosine + Water + proton => Ammonium + Thymine in the cytosol. 5-Methylcytosine aminohydrolase (EC 3.5.4.1), encoded by WP_001180680.1 or SA68_RS14380. MetaNetX MNXR83288.
- hydrogenphosphate + Thymidine <=> 2-Deoxy-D-ribose 1-phosphate + Thymine in the cytosol. Thymidine Phosphorylase (EC 2.4.2.2, 2.4.2.4), encoded by SA68_RS24140 or WP_000477840.1. KEGG R01570; MetaNetX MNXR104887.
- Water + UMP => hydrogenphosphate + Uridine in the cytosol. 5-Nucleotidase (UMP) (EC 3.1.3.5), encoded by SA68_RS23040 or SA68_RS24455 or SA68_RS10680. Rhea 29362; KEGG R00963; MetaNetX MNXR102032.
- dCMP + Water => Deoxycytidine + hydrogenphosphate in the cytosol. 5-Nucleotidase (dCMP) (EC 3.1.3.5, 3.1.3.89), encoded by SA68_RS23040 or SA68_RS24455 or SA68_RS10680. Rhea 29366; KEGG R01664; MetaNetX MNXR102033.
- Deoxycytidine + Water + proton => Deoxyuridine + Ammonium in the cytosol. Deoxycytidine Deaminase (EC 3.5.4.5), encoded by (WP_000553527.1 or SA68_RS25390) or SA68_RS10915. Rhea 13436; KEGG R02485; MetaNetX MNXR97207.
- CMP + Water => Cytidine + hydrogenphosphate in the cytosol. 5-Nucleotidase (CMP) (EC 3.1.3.5, 3.1.3.91), encoded by SA68_RS10680 or SA68_RS24455 or SA68_RS23040. Rhea 29370; KEGG R00511; MetaNetX MNXR102034.
- Cytidine + Water + proton => Ammonium + Uridine in the cytosol. Cytidine Deaminase (EC 3.5.4.5), encoded by (WP_000553527.1 or SA68_RS25390) or SA68_RS10915. Rhea 16072; KEGG R01878; MetaNetX MNXR97039.
- dTMP + Water => hydrogenphosphate + Thymidine in the cytosol. 5-Nucleotidase (dTMP) (EC 3.1.3.35, 3.1.3.5, 3.1.3.89), encoded by SA68_RS23040 or SA68_RS24455 or SA68_RS10680. Rhea 11083; KEGG R01569; MetaNetX MNXR102035.

Genes: WP_000963846.1, WP_001180680.1, SA68_RS14380, WP_000553527.1, SA68_RS25390, SA68_RS10915, SA68_RS15080, WP_000976078.1, SA68_RS13810, SA68_RS26445, WP_001747665.1, WP_001281933.1, SA68_RS10680, SA68_RS23040, SA68_RS24455, SA68_RS07445, WP_001182428.1, WP_000045169.1, SA68_RS24980, SA68_RS24140, WP_000477840.1

Subsystem: Pyrimidine catabolism